iML1515 (ecModels, model): Arginine and Proline Metabolism
Organism: Escherichia coli str. K-12 substr. MG1655
39 reactions and 41 genes.

- H+ + S-Adenosyl-L-methionine -> S-Adenosylmethioninamine + CO2 in the cytosol. Adenosylmethionine decarboxylase (EC 4.1.1.50), encoded by speD.
- S-Adenosylmethioninamine + Putrescine -> H+ + 5-Methylthioadenosine + Spermidine in the cytosol. Spermidine synthase (EC 2.5.1.16), encoded by speE.
- 5-Methylthioadenosine + H2O -> 5-Methylthio-D-ribose + Adenine in the cytosol. Methylthioadenosine nucleosidase (EC 3.2.2.16, 3.2.2.9), encoded by mtn.
- Reduced glutathione + ATP + Spermidine -> H+ + ADP + Phosphate + Glutathionylspermidine in the cytosol. Glutathionylspermidine synthetase (EC 6.3.1.8, 6.3.1.9), encoded by gss.
- Glutathionylspermidine + H2O -> Reduced glutathione + Spermidine in the cytosol. Glutathionylspermidine amidase (EC 3.5.1.-, 3.5.1.78), encoded by gss.
- Acetyl-CoA + Spermidine -> H+ + N1-Acetylspermidine + CoA in the cytosol. Spermidine acetyltransferase (EC 2.3.1.57), encoded by speG.
- Acetyl-CoA + Spermidine -> H+ + N8-Acetylspermidine + CoA in the cytosol. Spermidine acetyltransferase (N8) (EC 2.3.1.57, 2.6.1.29), encoded by speG.
- 1,5-Diaminopentane + S-Adenosylmethioninamine -> H+ + 5-Methylthioadenosine + N-3-aminopropyl-1,5-diaminopentane in the cytosol. Aminopropylcadaverine synthase (EC 2.5.1.-, 2.5.1.16), encoded by speE.
- N2-Acetyl-L-ornithine + H2O -> Acetate + Ornithine in the cytosol. Acetylornithine deacetylase (EC 3.5.1.14, 3.5.1.16), encoded by argE.
- Carbamoyl phosphate + Ornithine <-> H+ + L-Citrulline + Phosphate in the cytosol. Ornithine carbamoyltransferase (EC 2.1.3.3), encoded by argI or argF.
- L-Citrulline + L-Aspartate + ATP -> H+ + N(omega)-(L-Arginino)succinate + Diphosphate + AMP in the cytosol. Argininosuccinate synthase (EC 6.3.4.5), encoded by argG.
- N(omega)-(L-Arginino)succinate <-> L-Arginine + Fumarate in the cytosol. Argininosuccinate lyase (EC 4.3.2.1), encoded by argH.
- H+ + L-Arginine -> Agmatine + CO2 in the cytosol. Arginine decarboxylase (EC 4.1.1.19), encoded by adiA.
- H2O + Agmatine -> Urea + Putrescine in the cytosol. Agmatinase (EC 3.5.3.11), encoded by speB.
- 2-Oxoglutarate + Putrescine -> 4-Aminobutanal + L-Glutamate in the cytosol. Putrescine Transaminase (EC 2.6.1.29, 2.6.1.82), encoded by patA.
- NAD+ + 4-Aminobutanal + H2O -> 2 H+ + 4-Aminobutanoate + NADH in the cytosol. Aminobutyraldehyde dehydrogenase (EC 1.2.1.-, 1.2.1.19, 1.2.1.3), encoded by patD.
- 2-Oxoglutarate + 4-Aminobutanoate -> L-Glutamate + Succinic semialdehyde in the cytosol. 4-aminobutyrate transaminase (EC 2.6.1.19), encoded by gabT or puuE.
- ATP + L-Glutamate -> ADP + L-Glutamate 5-phosphate in the cytosol. Glutamate 5-kinase (EC 2.7.2.11), encoded by proB.
- H+ + NADPH + L-Glutamate 5-phosphate -> Phosphate + NADP+ + L-Glutamate 5-semialdehyde in the cytosol. Glutamate-5-semialdehyde dehydrogenase (EC 1.2.1.41), encoded by proA.
- L-Glutamate 5-semialdehyde -> H+ + 1-Pyrroline-5-carboxylate + H2O in the cytosol. L-glutamate 5-semialdehyde dehydratase (spontaneous), spontaneous (no gene).
- NAD+ + 1-Pyrroline-5-carboxylate + 2 H2O -> H+ + L-Glutamate + NADH in the cytosol. 1-pyrroline-5-carboxylate dehydrogenase (EC 1.2.1.88, 1.5.1.12), encoded by putA.
- 2-Oxoglutarate + N2-Acetyl-L-ornithine <-> N-Acetyl-L-glutamate 5-semialdehyde + L-Glutamate in the cytosol. Acetylornithine transaminase (EC 2.6.1.11), encoded by gabT or astC or argD or puuE.
- N-Acetyl-L-glutamate 5-semialdehyde + Phosphate + NADP+ <-> H+ + NADPH + N-Acetyl-L-glutamyl 5-phosphate in the cytosol. N-acetyl-g-glutamyl-phosphate reductase (EC 1.2.1.38), encoded by argC.
- Acetyl-CoA + L-Glutamate -> H+ + N-Acetyl-L-glutamate + CoA in the cytosol. N-acetylglutamate synthase (EC 2.3.1.1), encoded by argA.
- ATP + N-Acetyl-L-glutamate -> ADP + N-Acetyl-L-glutamyl 5-phosphate in the cytosol. Acetylglutamate kinase (EC 2.7.2.8), encoded by argB.
- 2 H+ + 1-Pyrroline-5-carboxylate + NADPH -> NADP+ + L-Proline in the cytosol. Pyrroline-5-carboxylate reductase (EC 1.5.1.2), encoded by proC.
- Ubiquinone-8 + L-Proline -> H+ + Ubiquinol-8 + 1-Pyrroline-5-carboxylate in the cytosol. Proline dehydrogenase (q8), encoded by putA.
- NAD+ + H2O + Succinic semialdehyde -> 2 H+ + Succinate + NADH in the cytosol. Succinate-semialdehyde dehydrogenase (NAD) (EC 1.2.1.16, 1.2.1.24), encoded by sad.
- NADP+ + H2O + Succinic semialdehyde -> 2 H+ + Succinate + NADPH in the cytosol. Succinate-semialdehyde dehydrogenase (NADP) (EC 1.2.1.16, 1.2.1.79), encoded by sad or gabD.
- H+ + NADH + Succinic semialdehyde <-> NAD+ + Gamma-hydroxybutyrate in the cytosol. Gamma-hydroxybutyrate dehydrogenase (NADH) (EC 1.1.1.61), encoded by yihU.
- L-Arginine + Succinyl-CoA -> H+ + N2-Succinyl-L-arginine + CoA in the cytosol. Arginine succinyltransferase (EC 2.3.1.109), encoded by astA.
- 2 H+ + 2 H2O + N2-Succinyl-L-arginine -> N2-Succinyl-L-ornithine + 2 Ammonium + CO2 in the cytosol. Succinylarginine dihydrolase (EC 3.5.3.23), encoded by astB.
- 2-Oxoglutarate + N2-Succinyl-L-ornithine -> N2-Succinyl-L-glutamate 5-semialdehyde + L-Glutamate in the cytosol. Succinylornithine transaminase (EC 2.6.1.81), encoded by astC.
- N2-Succinyl-L-glutamate 5-semialdehyde + NAD+ + H2O -> 2 H+ + N2-Succinyl-L-glutamate + NADH in the cytosol. Succinylglutamic semialdehyde dehydrogenase (EC 1.2.1.71), encoded by astD.
- H2O + N2-Succinyl-L-glutamate -> L-Glutamate + Succinate in the cytosol. Succinylglutamate desuccinylase (EC 3.5.1.96), encoded by astE.
- H+ + Ornithine -> Putrescine + CO2 in the cytosol. Ornithine Decarboxylase (EC 4.1.1.17), encoded by speC or speF.
- 2 ATP + L-Glutamine + Bicarbonate + H2O -> 2 H+ + 2 ADP + Phosphate + Carbamoyl phosphate + L-Glutamate in the cytosol. Carbamoyl-phosphate synthase (glutamine-hydrolysing) (EC 6.3.5.5), encoded by carA and carB.
- H+ + L-Arginine -> Agmatine + CO2 in the periplasm. Arginine decarboxylase (EC 4.1.1.19), encoded by speA.
- L-Prolinylglycine + H2O -> Glycine + L-Proline in the cytosol. Aminopeptidase (pro-gly), encoded by pepA or pepB or pepN or pepD.